1965630.0 (lanl/friendlyNets): Glyoxylate and dicarboxylate metabolism
Organism: Collinsella sp. An307
3 reactions and 3 genes.
The model file names no subsystems; reactions are grouped by the subsystem or pathway that their identifiers have in BiGG, VMH, KEGG or MetaCyc, so a group may be only a fragment of its pathway.

- Glycerate + NAD ⇌ Tartronate semialdehyde + NADH + H+ in the cytosol. (R)-Glycerate:NAD+ oxidoreductase (EC 1.1.1.60), encoded by WP_087430586.1.
- NADP + Glycerate ⇌ NADPH + H+ + Tartronate semialdehyde in the cytosol. (R)-Glycerate:NADP+ oxidoreductase (EC 1.1.1.60), encoded by WP_087430586.1.
- 2-Phosphoglycolate + H2O → Glycolate + Phosphate in the cytosol. 2-Phosphoglycolate phosphohydrolase (EC 3.1.3.18), encoded by WP_087431178.1 or WP_087430238.1.

Genes: WP_087430586.1, WP_087431178.1, WP_087430238.1